Glycerophospholipid metabolism in an organism or community that the file does not name
Subsystem of SRR9220700.asm1 (Gibbons-Lab/2021_microbiome_course_data), a genome-scale metabolic model of an organism or community that the file does not name. It holds 104 reactions and 17 genes.
The model file names no subsystems; reactions are grouped by the subsystem or pathway that their identifiers have in BiGG, VMH, KEGG or MetaCyc, so a group may be only a fragment of its pathway.

1. 2-acyl-glycerophospho-ethanolamine acyltransferase (n-C12:0)
   2-Acyl-sn-glycero-3-phosphoethanolamine (n-C12:0) + ATP + Dodecanoate (n-C12:0) -> AMP + Phosphatidylethanolamine (didodecanoyl, n-C12:0) + Diphosphate  (cytosol)
   MetaNetX MNXR94757

2. 2-acyl-glycerophospho-ethanolamine acyltransferase (n-C14:0)
   2-Acyl-sn-glycero-3-phosphoethanolamine (n-C14:0) + ATP + Tetradecanoate (n-C14:0) -> AMP + Phosphatidylethanolamine (ditetradecanoyl, n-C14:0) + Diphosphate  (cytosol)
   MetaNetX MNXR94758

3. 2-acyl-glycerophospho-ethanolamine acyltransferase (n-C18:0), EC 2.3.1.40
   2-Acyl-sn-glycero-3-phosphoethanolamine (n-C18:0) + ATP + Octadecanoate (n-C18:0) -> AMP + Phosphatidylethanolamine (dioctadecanoyl, n-C18:0) + Diphosphate  (cytosol)
   MetaNetX MNXR94762

4. 2-acyl-glycerophospho-ethanolamine acyltransferase (n-C18:1)
   2-Acyl-sn-glycero-3-phosphoethanolamine (n-C18:1) + ATP + Octadecenoate (n-C18:1) -> AMP + Phosphatidylethanolamine (dioctadec-11-enoyl, n-C18:1) + Diphosphate  (cytosol)
   MetaNetX MNXR94763

5. Acyl-(acyl carrier protein):phosphate acyltransferase (C12:0)
   Dodecanoyl-ACP (n-C12:0ACP) + H+ + Phosphate -> Acyl carrier protein + Dodecanoly-phosphate (n-C12:0)  (cytosol)
   Genes: k141_44_16 or (k141_44_15 and k141_44_16)
   MetaNetX MNXR95395

6. Acyl-phosphate:glycerol-3-phosphate acyltransferase (C12:0)
   Dodecanoly-phosphate (n-C12:0) + Glycerol 3-phosphate -> 1-dodecanoyl-sn-glycerol 3-phosphate + H+ + Phosphate  (cytosol)
   Genes: k141_43_25
   MetaNetX MNXR95869

7. 1-tetradecanoyl-sn-glycerol 3-phosphate O-acyltransferase (n-C12:0), EC 2.3.1.51
   1-dodecanoyl-sn-glycerol 3-phosphate + Dodecanoyl-ACP (n-C12:0ACP) -> Acyl carrier protein + 1,2-didodecanoyl-sn-glycerol 3-phosphate  (cytosol)
   MetaNetX MNXR95558

8. CDP-diacylglycerol synthetase (n-C12:0), EC 2.7.7.41
   CTP + H+ + 1,2-didodecanoyl-sn-glycerol 3-phosphate -> CDP-1,2-didodecanoylglycerol + Diphosphate  (cytosol)
   Genes: k141_85_45
   MetaNetX MNXR97154

9. Phosphatidylglycerol synthase (n-C12:0), EC 2.7.8.5
   CDP-1,2-didodecanoylglycerol + Glycerol 3-phosphate -> CMP + H+ + Phosphatidylglycerophosphate (didodecanoyl, n-C12:0)  (cytosol)
   Genes: k141_34_9 or k141_51_54
   MetaNetX MNXR102589

10. Phosphatidylglycerol phosphate phosphatase (n-C14:0), EC 3.1.3.27
   H2O + Phosphatidylglycerophosphate (didodecanoyl, n-C12:0) -> Phosphatidylglycerol (didodecanoyl, n-C12:0) + Phosphate  (cytosol)
   MetaNetX MNXR102560

11. Acyl-(acyl carrier protein):phosphate acyltransferase (C14:1)
   H+ + Phosphate + Cis-tetradec-7-enoyl-[acyl-carrier protein] (n-C14:1) -> Acyl carrier protein + Tetradecanoyl-phosphate (n-C14:1)  (cytosol)
   Genes: k141_44_16 or (k141_44_15 and k141_44_16)
   MetaNetX MNXR95397

12. Acyl-phosphate:glycerol-3-phosphate acyltransferase (C14:1)
   Glycerol 3-phosphate + Tetradecanoyl-phosphate (n-C14:1) -> 1-tetradec-7-enoyl-sn-glycerol 3-phosphate + H+ + Phosphate  (cytosol)
   Genes: k141_43_25
   MetaNetX MNXR95871

13. 1-tetradec-7-enoyl-sn-glycerol 3-phosphate O-acyltransferase (n-C14:1), EC 2.3.1.51
   1-tetradec-7-enoyl-sn-glycerol 3-phosphate + Cis-tetradec-7-enoyl-[acyl-carrier protein] (n-C14:1) -> Acyl carrier protein + 1,2-ditetradec-7-enoyl-sn-glycerol 3-phosphate  (cytosol)
   MetaNetX MNXR95560

14. CDP-diacylglycerol synthetase (n-C14:1), EC 2.7.7.41
   CTP + H+ + 1,2-ditetradec-7-enoyl-sn-glycerol 3-phosphate -> CDP-1,2-ditetradec-7-enoylglycerol + Diphosphate  (cytosol)
   Genes: k141_85_45
   MetaNetX MNXR97156

15. Phosphatidylglycerol synthase (n-C14:1)
   CDP-1,2-ditetradec-7-enoylglycerol + Glycerol 3-phosphate -> CMP + H+ + Phosphatidylglycerophosphate (ditetradec-7-enoyl, n-C14:1)  (cytosol)
   Genes: k141_34_9 or k141_51_54
   MetaNetX MNXR102591

16. Phosphatidylglycerol phosphate phosphatase (n-C14:1)
   H2O + Phosphatidylglycerophosphate (ditetradec-7-enoyl, n-C14:1) -> Phosphatidylglycerol (ditetradec-7-enoyl, n-C14:1) + Phosphate  (cytosol)
   MetaNetX MNXR102562

17. Acyl-(acyl carrier protein):phosphate acyltransferase (C16:1)
   H+ + Cis-hexadec-9-enoyl-[acyl-carrier protein] (n-C16:1) + Phosphate -> Acyl carrier protein + Hexadecanoyl-phosphate (n-C16:1)  (cytosol)
   Genes: k141_44_16 or (k141_44_15 and k141_44_16)
   MetaNetX MNXR95399

18. Acyl-phosphate:glycerol-3-phosphate acyltransferase (C16:1)
   Glycerol 3-phosphate + Hexadecanoyl-phosphate (n-C16:1) -> 1-hexadec-9-enoyl-sn-glycerol 3-phosphate + H+ + Phosphate  (cytosol)
   Genes: k141_43_25
   MetaNetX MNXR95873

19. 1-hexadec-7-enoyl-sn-glycerol 3-phosphate O-acyltransferase (n-C16:1), EC 2.3.1.51
   1-hexadec-9-enoyl-sn-glycerol 3-phosphate + Cis-hexadec-9-enoyl-[acyl-carrier protein] (n-C16:1) -> Acyl carrier protein + 1,2-dihexadec-9-enoyl-sn-glycerol 3-phosphate  (cytosol)
   MetaNetX MNXR95564

20. CDP-diacylglycerol synthetase (n-C16:1), EC 2.7.7.41
   CTP + H+ + 1,2-dihexadec-9-enoyl-sn-glycerol 3-phosphate -> CDP-1,2-dihexadec-9-enoylglycerol + Diphosphate  (cytosol)
   Genes: k141_85_45
   MetaNetX MNXR97159

21. Phosphatidylglycerol synthase (n-C16:1), EC 2.7.8.5
   CDP-1,2-dihexadec-9-enoylglycerol + Glycerol 3-phosphate -> CMP + H+ + Phosphatidylglycerophosphate (dihexadec-9-enoyl, n-C16:1)  (cytosol)
   Genes: k141_34_9 or k141_51_54
   MetaNetX MNXR102594

22. Phosphatidylglycerol phosphate phosphatase (n-C16:1), EC 3.1.3.27
   H2O + Phosphatidylglycerophosphate (dihexadec-9-enoyl, n-C16:1) -> Phosphatidylglycerol (dihexadec-9-enoyl, n-C16:1) + Phosphate  (cytosol)
   MetaNetX MNXR102565

23. Phosphatidate phosphatase (n-C16:1)
   H2O + 1,2-dihexadec-9-enoyl-sn-glycerol 3-phosphate -> 1,2-Diacyl-sn-glycerol (dihexadec-9-enoyl, n-C16:1) + Phosphate  (cytosol)
   Genes: k141_43_107
   MetaNetX MNXR102353

24. Diacylglycerol kinase (n-C16:1)
   1,2-Diacyl-sn-glycerol (dihexadec-9-enoyl, n-C16:1) + ATP -> ADP + H+ + 1,2-dihexadec-9-enoyl-sn-glycerol 3-phosphate  (cytosol)
   Genes: k141_85_122
   MetaNetX MNXR97097

25. Diacylglycerol kinase (n-C14:0)
   1,2-Diacyl-sn-glycerol (ditetradecanoyl, n-C14:0) + ATP -> ADP + H+ + 1,2-ditetradecanoyl-sn-glycerol 3-phosphate  (cytosol)
   Genes: k141_85_122
   MetaNetX MNXR97092

26. CDP-diacylglycerol synthetase (n-C14:0), EC 2.7.7.41
   CTP + H+ + 1,2-ditetradecanoyl-sn-glycerol 3-phosphate -> CDP-1,2-ditetradecanoylglycerol + Diphosphate  (cytosol)
   Genes: k141_85_45
   MetaNetX MNXR97155

27. Phosphatidylglycerol synthase (n-C14:0)
   CDP-1,2-ditetradecanoylglycerol + Glycerol 3-phosphate -> CMP + H+ + Phosphatidylglycerophosphate (ditetradecanoyl, n-C14:0)  (cytosol)
   Genes: k141_34_9 or k141_51_54
   MetaNetX MNXR102590

28. Phosphatidylglycerol phosphate phosphatase (n-C14:0)
   H2O + Phosphatidylglycerophosphate (ditetradecanoyl, n-C14:0) -> Phosphatidylglycerol (ditetradecanoyl, n-C14:0) + Phosphate  (cytosol)
   MetaNetX MNXR102561

29. Diacylglycerol kinase (n-C14:1)
   1,2-Diacyl-sn-glycerol (ditetradec-7-enoyl, n-C14:1) + ATP -> ADP + H+ + 1,2-ditetradec-7-enoyl-sn-glycerol 3-phosphate  (cytosol)
   Genes: k141_85_122
   MetaNetX MNXR97093

30. Glycerophosphodiester phosphodiesterase (Glycerophosphocholine), EC 3.1.4.2, 3.1.4.46
   Sn-Glycero-3-phosphocholine + H2O -> Choline + Glycerol 3-phosphate + H+  (cytosol)
   Genes: k141_11_308 or k141_86_9
   Rhea 16061, 16062; KEGG R01030; MetaNetX MNXR100410

31. Glycerol-3-phosphate acyltransferase (C12:0), EC 2.3.1.15
   Dodecanoyl-ACP (n-C12:0ACP) + Glycerol 3-phosphate -> 1-dodecanoyl-sn-glycerol 3-phosphate + Acyl carrier protein  (cytosol)
   Genes: k141_44_15 or k141_44_16
   MetaNetX MNXR99854

32. Glycerol-3-phosphate acyltransferase (C14:1), EC 2.3.1.15
   Glycerol 3-phosphate + Cis-tetradec-7-enoyl-[acyl-carrier protein] (n-C14:1) -> 1-tetradec-7-enoyl-sn-glycerol 3-phosphate + Acyl carrier protein  (cytosol)
   Genes: k141_44_15
   MetaNetX MNXR99856

33. Glycerol-3-phosphate acyltransferase (C16:1), EC 2.3.1.15
   Glycerol 3-phosphate + Cis-hexadec-9-enoyl-[acyl-carrier protein] (n-C16:1) -> 1-hexadec-9-enoyl-sn-glycerol 3-phosphate + Acyl carrier protein  (cytosol)
   Genes: k141_44_15 or k141_44_16
   MetaNetX MNXR99859

34. Glycerol 3 phosphate dehydrogenase  NAD, EC 1.1.1.8, 1.1.1.94
   Dihydroxyacetone phosphate + H+ + NADH <-> Glycerol 3-phosphate + NAD+  (cytosol)
   Genes: k141_23_39 or k141_87_18
   Rhea 11092, 11093; KEGG R00842; MetaNetX MNXR99876

35. Glycerol 3 phosphate dehydrogenase  menaquinone 7
   Glycerol 3-phosphate + Menaquinone 7 -> Dihydroxyacetone phosphate + Menaquinol 7  (cytosol)
   Genes: k141_18_4
   MetaNetX MNXR99879

36. Phosphatidylglycerol synthase (n-C16:0), EC 2.7.8.5
   CDP-1,2-dihexadecanoylglycerol + Glycerol 3-phosphate -> CMP + H+ + Phosphatidylglycerophosphate (dihexadecanoyl, n-C16:0)  (cytosol)
   Genes: k141_34_9 or k141_51_54
   MetaNetX MNXR102592

37. Phosphatidylglycerol phosphate phosphatase (n-C16:0), EC 3.1.3.27
   H2O + Phosphatidylglycerophosphate (dihexadecanoyl, n-C16:0) -> Phosphatidylglycerol (dihexadecanoyl, n-C16:0) + Phosphate  (cytosol)
   Genes: k141_21_12
   MetaNetX MNXR102563

38. Cardiolipin synthase (n-C16:0)
   2 Phosphatidylglycerol (dihexadecanoyl, n-C16:0) <-> Cardiolipin (tetrahexadecanoyl, n-C16:0) + Glycerol  (cytosol)
   Genes: k141_23_54
   MetaNetX MNXR96784

39. CLS
   CDP-1,2-dihexadecanoylglycerol + Phosphatidylglycerol (dihexadecanoyl, n-C16:0) <-> Cardiolipin (tetrahexadecanoyl, n-C16:0) + CMP + H+  (cytosol)

40. Phosphatidylglycerol synthase (n-C18:0), EC 2.7.8.5
   CDP-1,2-dioctadecanoylglycerol + Glycerol 3-phosphate -> CMP + H+ + Phosphatidylglycerophosphate (dioctadecanoyl, n-C18:0)  (cytosol)
   Genes: k141_34_9 or k141_51_54
   MetaNetX MNXR102595

41. Phosphatidylglycerol phosphate phosphatase (n-C18:0), EC 3.1.3.27
   H2O + Phosphatidylglycerophosphate (dioctadecanoyl, n-C18:0) -> Phosphatidylglycerol (dioctadecanoyl, n-C18:0) + Phosphate  (cytosol)
   MetaNetX MNXR102566

42. Phosphatidylglycerol synthase (n-C18:1), EC 2.7.8.5
   CDP-1,2-dioctadec-11-enoylglycerol + Glycerol 3-phosphate -> CMP + H+ + Phosphatidylglycerophosphate (dioctadec-11-enoyl, n-C18:1)  (cytosol)
   Genes: k141_34_9 or k141_51_54
   MetaNetX MNXR102596

43. Phosphatidylglycerol phosphate phosphatase (n-C18:1), EC 3.1.3.27
   H2O + Phosphatidylglycerophosphate (dioctadec-11-enoyl, n-C18:1) -> Phosphatidylglycerol (dioctadec-11-enoyl, n-C18:1) + Phosphate  (cytosol)
   MetaNetX MNXR102567

44. Glycerophosphodiester phosphodiesterase (Glycerophosphocholine), EC 3.1.4.2, 3.1.4.46
   Sn-Glycero-3-phosphocholine + H2O -> Choline + Glycerol 3-phosphate + H+  (periplasm)
   Genes: k141_11_308
   Rhea 16061, 16062; KEGG R01030; MetaNetX MNXR100410

45. Glycerophosphodiester phosphodiesterase (Glycerophosphoethanolamine), EC 3.1.4.2, 3.1.4.46
   Sn-Glycero-3-phosphoethanolamine + H2O -> Ethanolamine + Glycerol 3-phosphate + H+  (cytosol)
   Genes: k141_11_308 or k141_86_9
   Rhea 29319, 29320; KEGG R01470; MetaNetX MNXR100411

46. Glycerophosphodiester phosphodiesterase (Glycerophosphoethanolamine), EC 3.1.4.2, 3.1.4.46
   Sn-Glycero-3-phosphoethanolamine + H2O -> Ethanolamine + Glycerol 3-phosphate + H+  (periplasm)
   Genes: k141_11_308
   Rhea 29319, 29320; KEGG R01470; MetaNetX MNXR100411

47. Glycerophosphodiester phosphodiesterase (Glycerophosphoserine), EC 3.1.4.46
   Glycerophosphoserine + H2O -> Glycerol 3-phosphate + H+ + L-Serine  (cytosol)
   Genes: k141_11_308 or k141_86_9
   Rhea 29875, 29876; MetaNetX MNXR100412

48. Glycerophosphodiester phosphodiesterase (Glycerophosphoserine), EC 3.1.4.46
   Glycerophosphoserine + H2O -> Glycerol 3-phosphate + H+ + L-Serine  (periplasm)
   Genes: k141_11_308
   Rhea 29875, 29876; MetaNetX MNXR100412

49. Glycerophosphodiester phosphodiesterase (Glycerophosphoglycerol), EC 3.1.4.46
   Glycerophosphoglycerol + H2O -> Glycerol 3-phosphate + Glycerol + H+  (cytosol)
   Genes: k141_11_308 or k141_86_9
   MetaNetX MNXR100413

50. Glycerophosphodiester phosphodiesterase (Glycerophosphoglycerol), EC 3.1.4.46
   Glycerophosphoglycerol + H2O -> Glycerol 3-phosphate + Glycerol + H+  (periplasm)
   Genes: k141_11_308
   MetaNetX MNXR100413

51. Cardiolipin synthase (periplasmic, n-C12:0)
   2 Phosphatidylglycerol (didodecanoyl, n-C12:0) <-> Cardiolipin (tetradodecanoyl, n-C12:0) + Glycerol  (periplasm)
   Genes: k141_23_54 or k141_43_114 or k141_47_65
   MetaNetX MNXR96781

52. Cardiolipin hydrolase (periplasm, n-C12:0)
   Cardiolipin (tetradodecanoyl, n-C12:0) + H2O -> H+ + 1,2-didodecanoyl-sn-glycerol 3-phosphate + Phosphatidylglycerol (didodecanoyl, n-C12:0)  (periplasm)
   MetaNetX MNXR96774

53. Phospholipase A2 (phosphatidate, n-C12:0) (periplasm), EC 3.1.1.4
   H2O + 1,2-didodecanoyl-sn-glycerol 3-phosphate -> 1-dodecanoyl-sn-glycerol 3-phosphate + Dodecanoate (n-C12:0) + H+  (periplasm)
   MetaNetX MNXR102989

54. Lysophospholipase L1 (2-acylglycerophosphotidate, n-C12:0) (periplasm), EC 3.1.1.5
   1-dodecanoyl-sn-glycerol 3-phosphate + H2O -> Dodecanoate (n-C12:0) + Glycerol 3-phosphate + H+  (periplasm)
   MetaNetX MNXR101141

55. Cardiolipin synthase (periplasmic, n-C14:0)
   2 Phosphatidylglycerol (ditetradecanoyl, n-C14:0) <-> Cardiolipin (tetratetradecanoyl, n-C14:0) + Glycerol  (periplasm)
   Genes: k141_23_54 or k141_43_114 or k141_47_65
   MetaNetX MNXR96782

56. Cardiolipin hydrolase (periplasm, n-C14:0)
   Cardiolipin (tetratetradecanoyl, n-C14:0) + H2O -> H+ + 1,2-ditetradecanoyl-sn-glycerol 3-phosphate + Phosphatidylglycerol (ditetradecanoyl, n-C14:0)  (periplasm)
   MetaNetX MNXR96775

57. Phosphatidate phosphatase (periplasmic, n-C14:0)
   H2O + 1,2-ditetradecanoyl-sn-glycerol 3-phosphate -> 1,2-Diacyl-sn-glycerol (ditetradecanoyl, n-C14:0) + Phosphate  (periplasm)
   MetaNetX MNXR102348

58. Cardiolipin synthase (periplasmic, n-C14:1)
   2 Phosphatidylglycerol (ditetradec-7-enoyl, n-C14:1) <-> Cardiolipin (tetratetradec-7-enoyl, n-C14:1) + Glycerol  (periplasm)
   Genes: k141_23_54 or k141_43_114 or k141_47_65
   MetaNetX MNXR96783

59. Cardiolipin hydrolase (periplasm, n-C14:1)
   Cardiolipin (tetratetradec-7-enoyl, n-C14:1) + H2O -> H+ + 1,2-ditetradec-7-enoyl-sn-glycerol 3-phosphate + Phosphatidylglycerol (ditetradec-7-enoyl, n-C14:1)  (periplasm)
   MetaNetX MNXR96776

60. Phosphatidate phosphatase (periplasmic, n-C14:1)
   H2O + 1,2-ditetradec-7-enoyl-sn-glycerol 3-phosphate -> 1,2-Diacyl-sn-glycerol (ditetradec-7-enoyl, n-C14:1) + Phosphate  (periplasm)
   MetaNetX MNXR102349

61. Phospholipase A1 (phosphatidate, n-C14:1) (periplasm), EC 3.1.1.32
   H2O + 1,2-ditetradec-7-enoyl-sn-glycerol 3-phosphate -> 2-tetradec-7-enoyl-sn-glycerol 3-phosphate + Tetradecenoate (n-C14:1)  (periplasm)
   MetaNetX MNXR102969

62. Phospholipase A2 (phosphatidate, n-C14:1) (periplasm), EC 3.1.1.4
   H2O + 1,2-ditetradec-7-enoyl-sn-glycerol 3-phosphate -> 1-tetradec-7-enoyl-sn-glycerol 3-phosphate + H+ + Tetradecenoate (n-C14:1)  (periplasm)
   MetaNetX MNXR102991

63. Lysophospholipase L1 (2-acylglycerophosphotidate, n-C14:1) (periplasm), EC 3.1.1.5
   1-tetradec-7-enoyl-sn-glycerol 3-phosphate + H2O -> Glycerol 3-phosphate + H+ + Tetradecenoate (n-C14:1)  (periplasm)
   MetaNetX MNXR101143

64. Cardiolipin synthase (periplasmic, n-C16:0)
   2 Phosphatidylglycerol (dihexadecanoyl, n-C16:0) <-> Cardiolipin (tetrahexadecanoyl, n-C16:0) + Glycerol  (periplasm)
   Genes: k141_23_54 or k141_43_114 or k141_47_65
   MetaNetX MNXR96784

65. Cardiolipin hydrolase (periplasm, n-C16:0)
   Cardiolipin (tetrahexadecanoyl, n-C16:0) + H2O -> H+ + 1,2-dihexadecanoyl-sn-glycerol 3-phosphate + Phosphatidylglycerol (dihexadecanoyl, n-C16:0)  (periplasm)
   MetaNetX MNXR96777

66. Phosphatidate phosphatase (periplasmic, n-C16:0), EC 3.1.3.4
   H2O + 1,2-dihexadecanoyl-sn-glycerol 3-phosphate -> 1,2-Diacyl-sn-glycerol (dihexadecanoyl, n-C16:0) + Phosphate  (periplasm)
   MetaNetX MNXR102350

67. Cardiolipin synthase (periplasmic, n-C16:1)
   2 Phosphatidylglycerol (dihexadec-9-enoyl, n-C16:1) <-> Cardiolipin (tetrahexadec-9-enoyl, n-C16:1) + Glycerol  (periplasm)
   Genes: k141_23_54 or k141_43_114 or k141_47_65
   MetaNetX MNXR96786

68. Cardiolipin hydrolase (periplasm, n-C16:1)
   Cardiolipin (tetrahexadec-9-enoyl, n-C16:1) + H2O -> H+ + 1,2-dihexadec-9-enoyl-sn-glycerol 3-phosphate + Phosphatidylglycerol (dihexadec-9-enoyl, n-C16:1)  (periplasm)
   MetaNetX MNXR96778

69. Phosphatidate phosphatase (periplasmic, n-C16:1)
   H2O + 1,2-dihexadec-9-enoyl-sn-glycerol 3-phosphate -> 1,2-Diacyl-sn-glycerol (dihexadec-9-enoyl, n-C16:1) + Phosphate  (periplasm)
   MetaNetX MNXR102353

70. Phospholipase A1 (phosphatidate, n-C16:1) (periplasm)
   H2O + 1,2-dihexadec-9-enoyl-sn-glycerol 3-phosphate -> 2-hexadec-9-enoyl-sn-glycerol 3-phosphate + Hexadecenoate (n-C16:1)  (periplasm)
   MetaNetX MNXR102971

71. Phospholipase A2 (phosphatidate, n-C16:1) (periplasm)
   H2O + 1,2-dihexadec-9-enoyl-sn-glycerol 3-phosphate -> 1-hexadec-9-enoyl-sn-glycerol 3-phosphate + H+ + Hexadecenoate (n-C16:1)  (periplasm)
   MetaNetX MNXR102993

72. Lysophospholipase L1 (2-acylglycerophosphotidate, n-C16:1) (periplasm)
   1-hexadec-9-enoyl-sn-glycerol 3-phosphate + H2O -> Glycerol 3-phosphate + H+ + Hexadecenoate (n-C16:1)  (periplasm)
   MetaNetX MNXR101145

73. Cardiolipin synthase (periplasmic, n-C18:0)
   2 Phosphatidylglycerol (dioctadecanoyl, n-C18:0) <-> Cardiolipin (tetraoctadecanoyl, n-C18:0) + Glycerol  (periplasm)
   Genes: k141_23_54 or k141_43_114 or k141_47_65
   MetaNetX MNXR96787

74. Cardiolipin hydrolase (periplasm, n-C18:0)
   Cardiolipin (tetraoctadecanoyl, n-C18:0) + H2O -> H+ + 1,2-dioctadecanoyl-sn-glycerol 3-phosphate + Phosphatidylglycerol (dioctadecanoyl, n-C18:0)  (periplasm)
   MetaNetX MNXR96779

75. Phosphatidate phosphatase (periplasmic, n-C18:0)
   H2O + 1,2-dioctadecanoyl-sn-glycerol 3-phosphate -> 1,2-Diacyl-sn-glycerol (dioctadecanoyl, n-C18:0) + Phosphate  (periplasm)
   MetaNetX MNXR102354

76. Cardiolipin synthase (periplasmic, n-C18:1)
   2 Phosphatidylglycerol (dioctadec-11-enoyl, n-C18:1) <-> Cardiolipin (tetraoctadec-11-enoyl, n-C18:1) + Glycerol  (periplasm)
   Genes: k141_23_54 or k141_43_114 or k141_47_65
   MetaNetX MNXR96788

77. Cardiolipin hydrolase (periplasm, n-C18:1)
   Cardiolipin (tetraoctadec-11-enoyl, n-C18:1) + H2O -> H+ + 1,2-dioctadec-11-enoyl-sn-glycerol 3-phosphate + Phosphatidylglycerol (dioctadec-11-enoyl, n-C18:1)  (periplasm)
   MetaNetX MNXR96780

78. Phosphatidate phosphatase (periplasmic, n-C18:1)
   H2O + 1,2-dioctadec-11-enoyl-sn-glycerol 3-phosphate -> 1,2-Diacyl-sn-glycerol (dioctadec-11-enoyl, n-C18:1) + Phosphate  (periplasm)
   MetaNetX MNXR102356

79. Glycerophosphodiester phosphodiesterase (Glycerophosphoinositol), EC 3.1.4.44
   Sn-Glycero-3-phospho-1-inositol + H2O -> Glycerol 3-phosphate + H+ + Myo-Inositol  (cytosol)
   Genes: k141_11_308 or k141_86_9
   Rhea 16501, 16502; KEGG R01193; MetaNetX MNXR100414

80. Glycerophosphodiester phosphodiesterase (Glycerophosphoinositol), EC 3.1.4.44
   Sn-Glycero-3-phospho-1-inositol + H2O -> Glycerol 3-phosphate + H+ + Myo-Inositol  (periplasm)
   Genes: k141_11_308
   Rhea 16501, 16502; KEGG R01193; MetaNetX MNXR100414

81. Lysophospholipase L2 (2-acylglycerophosphotidate, n-C14:1), EC 3.1.1.5
   2-tetradec-7-enoyl-sn-glycerol 3-phosphate + H2O -> Glycerol 3-phosphate + 2 H+ + Tetradecenoate (n-C14:1)  (cytosol)
   MetaNetX MNXR101164

82. Lysophospholipase L2 (2-acylglycerophosphotidate, n-C16:1)
   2-hexadec-9-enoyl-sn-glycerol 3-phosphate + H2O -> Glycerol 3-phosphate + 2 H+ + Hexadecenoate (n-C16:1)  (cytosol)
   MetaNetX MNXR101166

83. 2-acyl-glycerophospho-ethanolamine acyltransferase (n-C16:1)
   2-Acyl-sn-glycero-3-phosphoethanolamine (n-C16:1) + ATP + Hexadecenoate (n-C16:1) -> AMP + Phosphatidylethanolamine (dihexadec-9enoyl, n-C16:1) + Diphosphate  (cytosol)
   MetaNetX MNXR94761

84. Phosphatidylglycerol phosphate phosphatase (periplasm, n-C14:0), EC 3.1.3.27
   H2O + Phosphatidylglycerophosphate (didodecanoyl, n-C12:0) -> Phosphatidylglycerol (didodecanoyl, n-C12:0) + Phosphate  (periplasm)
   MetaNetX MNXR102560

85. Phosphatidylglycerol phosphate phosphatase (periplasm, n-C14:0)
   H2O + Phosphatidylglycerophosphate (ditetradecanoyl, n-C14:0) -> Phosphatidylglycerol (ditetradecanoyl, n-C14:0) + Phosphate  (periplasm)
   MetaNetX MNXR102561

86. Phosphatidylglycerol phosphate phosphatase (periplasm, n-C14:1)
   H2O + Phosphatidylglycerophosphate (ditetradec-7-enoyl, n-C14:1) -> Phosphatidylglycerol (ditetradec-7-enoyl, n-C14:1) + Phosphate  (periplasm)
   MetaNetX MNXR102562

87. Phosphatidylglycerol phosphate phosphatase (periplasm, n-C16:0), EC 3.1.3.27
   H2O + Phosphatidylglycerophosphate (dihexadecanoyl, n-C16:0) -> Phosphatidylglycerol (dihexadecanoyl, n-C16:0) + Phosphate  (periplasm)
   MetaNetX MNXR102563

88. Phosphatidylglycerol phosphate phosphatase (periplasm, n-C16:1), EC 3.1.3.27
   H2O + Phosphatidylglycerophosphate (dihexadec-9-enoyl, n-C16:1) -> Phosphatidylglycerol (dihexadec-9-enoyl, n-C16:1) + Phosphate  (periplasm)
   MetaNetX MNXR102565

89. Phosphatidylglycerol phosphate phosphatase (periplasm, n-C18:0), EC 3.1.3.27
   H2O + Phosphatidylglycerophosphate (dioctadecanoyl, n-C18:0) -> Phosphatidylglycerol (dioctadecanoyl, n-C18:0) + Phosphate  (periplasm)
   MetaNetX MNXR102566

90. Phosphatidylglycerol phosphate phosphatase (periplasm, n-C18:1), EC 3.1.3.27
   H2O + Phosphatidylglycerophosphate (dioctadec-11-enoyl, n-C18:1) -> Phosphatidylglycerol (dioctadec-11-enoyl, n-C18:1) + Phosphate  (periplasm)
   MetaNetX MNXR102567

91. Phospholipase A1 (phosphatidylethanolamine, n-C12:0) (periplasm)
   H2O + Phosphatidylethanolamine (didodecanoyl, n-C12:0) -> 2-Acyl-sn-glycero-3-phosphoethanolamine (n-C12:0) + Dodecanoate (n-C12:0) + H+  (periplasm)
   MetaNetX MNXR102974

92. Phospholipase A1 (phosphatidylethanolamine, n-C14:0) (periplasm)
   H2O + Phosphatidylethanolamine (ditetradecanoyl, n-C14:0) -> 2-Acyl-sn-glycero-3-phosphoethanolamine (n-C14:0) + H+ + Tetradecanoate (n-C14:0)  (periplasm)
   MetaNetX MNXR102975

93. Phospholipase A1 (phosphatidylethanolamine, n-C16:1) (periplasm)
   H2O + Phosphatidylethanolamine (dihexadec-9enoyl, n-C16:1) -> 2-Acyl-sn-glycero-3-phosphoethanolamine (n-C16:1) + H+ + Hexadecenoate (n-C16:1)  (periplasm)
   MetaNetX MNXR102978

94. Phospholipase A1 (phosphatidylethanolamine, n-C18:0) (periplasm), EC 3.1.1.32
   H2O + Phosphatidylethanolamine (dioctadecanoyl, n-C18:0) -> 2-Acyl-sn-glycero-3-phosphoethanolamine (n-C18:0) + H+ + Octadecanoate (n-C18:0)  (periplasm)
   MetaNetX MNXR102979

95. Phospholipase A1 (phosphatidylethanolamine, n-C18:1) (periplasm)
   H2O + Phosphatidylethanolamine (dioctadec-11-enoyl, n-C18:1) -> 2-Acyl-sn-glycero-3-phosphoethanolamine (n-C18:1) + H+ + Octadecenoate (n-C18:1)  (periplasm)
   MetaNetX MNXR102980

96. Diacylglycerol kinase (n-C16:0), EC 2.7.1.107
   1,2-Diacyl-sn-glycerol (dihexadecanoyl, n-C16:0) + ATP -> ADP + H+ + 1,2-dihexadecanoyl-sn-glycerol 3-phosphate  (cytosol)
   Genes: k141_85_122
   MetaNetX MNXR97094

97. CDP-diacylglycerol synthetase (n-C16:0), EC 2.7.7.41
   CTP + H+ + 1,2-dihexadecanoyl-sn-glycerol 3-phosphate -> CDP-1,2-dihexadecanoylglycerol + Diphosphate  (cytosol)
   Genes: k141_85_45
   MetaNetX MNXR97157

98. Phosphatidate phosphatase (n-C16:0), EC 3.1.3.4
   H2O + 1,2-dihexadecanoyl-sn-glycerol 3-phosphate -> 1,2-Diacyl-sn-glycerol (dihexadecanoyl, n-C16:0) + Phosphate  (cytosol)
   Genes: k141_43_107
   MetaNetX MNXR102350

99. Diacylglycerol kinase (n-C18:0)
   1,2-Diacyl-sn-glycerol (dioctadecanoyl, n-C18:0) + ATP -> ADP + H+ + 1,2-dioctadecanoyl-sn-glycerol 3-phosphate  (cytosol)
   Genes: k141_85_122
   MetaNetX MNXR97098

100. CDP-diacylglycerol synthetase (n-C18:0), EC 2.7.7.41
   CTP + H+ + 1,2-dioctadecanoyl-sn-glycerol 3-phosphate -> CDP-1,2-dioctadecanoylglycerol + Diphosphate  (cytosol)
   Genes: k141_85_45
   MetaNetX MNXR97160

101. Phosphatidate phosphatase (n-C18:0)
   H2O + 1,2-dioctadecanoyl-sn-glycerol 3-phosphate -> 1,2-Diacyl-sn-glycerol (dioctadecanoyl, n-C18:0) + Phosphate  (cytosol)
   Genes: k141_43_107
   MetaNetX MNXR102354

102. Diacylglycerol kinase (n-C18:1)
   1,2-Diacyl-sn-glycerol (dioctadec-11-enoyl, n-C18:1) + ATP -> ADP + H+ + 1,2-dioctadec-11-enoyl-sn-glycerol 3-phosphate  (cytosol)
   Genes: k141_85_122
   MetaNetX MNXR97100

103. CDP-diacylglycerol synthetase (n-C18:1), EC 2.7.7.41
   CTP + H+ + 1,2-dioctadec-11-enoyl-sn-glycerol 3-phosphate -> CDP-1,2-dioctadec-11-enoylglycerol + Diphosphate  (cytosol)
   Genes: k141_85_45
   MetaNetX MNXR97161

104. Phosphatidate phosphatase (n-C18:1)
   H2O + 1,2-dioctadec-11-enoyl-sn-glycerol 3-phosphate -> 1,2-Diacyl-sn-glycerol (dioctadec-11-enoyl, n-C18:1) + Phosphate  (cytosol)
   Genes: k141_43_107
   MetaNetX MNXR102356

Genes: k141_44_16, k141_44_15, k141_43_25, k141_23_54, k141_43_114, k141_47_65, k141_85_122, k141_85_45, k141_23_39, k141_87_18, k141_18_4, k141_11_308, k141_86_9, k141_43_107, k141_21_12, k141_34_9, k141_51_54